AGORA 1.03 Prevotella oralis ATCC 33269: Cholesterol metabolism
Organism: Prevotella oralis ATCC 33269
4 reactions and 3 genes.

1. Dimethylallyltranstransferase, EC 2.5.1.1
   Dimethylallyl diphosphate + Isopentenyl diphosphate => Geranyl diphosphate + Diphosphate  (cytosol)
   Genes: g.3533.peg.577 and unknown genes

2. Geranyltranstransferase, EC 2.5.1.10
   Geranyl diphosphate + Isopentenyl diphosphate => Farnesyl diphosphate + Diphosphate  (cytosol)
   Genes: unknown gene and g.3533.peg.577 and unknown genes

3. Farnesyltranstransferase, EC 2.5.1.29
   Farnesyl diphosphate + Isopentenyl diphosphate => 2-trans,6-trans,10-trans-geranylgeranyl diphosphate(3-) + Diphosphate  (cytosol)
   Genes: g.3533.peg.577

4. Farnesyltranstransferase (Trans, Trans, Cis-Geranylgeranyl Diphosphate-Generating), EC 2.5.1.-
   Farnesyl diphosphate + Isopentenyl diphosphate => Diphosphate + trans,trans,cis-Geranylgeranyl diphosphate  (cytosol)
   Genes: g.3533.peg.793 or g.3533.peg.372